modelKMX_Humantransferin (edkerk/pcSecYeastSpecies): Reactions with no subsystem (part 60 of 106)
Organism: an organism or community that the file does not name
17128 reactions and 738 genes.

13421. KLMA_40512 folding into c
   KLMA 40512 peptide => KLMA 40512 folding  (cytoplasm)

13422. KLMA_40512 Misfolding
   KLMA 40512 folding => KLMA 40512 misfolding  (cytoplasm)

13423. KLMA_40512 Misfolding
   KLMA 40512 misfolding => KLMA 40512 subunit  (cytoplasm)

13424. r_KLMA_40512_subunit_degradation
   451 ATP + 451 H2O + KLMA 40512 subunit => 451 H+ + 451 ADP + 451 phosphate + 23 L-glycine + 19 L-serine + 18 L-glutamate + 12 L-glutamine + 28 L-aspartate + 36 L-alanine + 11 L-asparagine + 20 L-arginine + 21 L-threonine + 3 L-cysteine + 8 L-tryptophan + 5 L-methionine + 17 L-leucine + 27 L-valine + 24 L-isoleucine + 20 L-lysine + 15 L-proline + 16 L-histidine + 16 L-phenylalanine + 9 L-tyrosine  (cytoplasm)

13425. KLMA_40523 folding into c
   KLMA 40523 peptide => KLMA 40523 folding  (cytoplasm)

13426. KLMA_40523 Misfolding
   KLMA 40523 folding => KLMA 40523 misfolding  (cytoplasm)

13427. KLMA_40523 Misfolding
   KLMA 40523 misfolding => KLMA 40523 subunit  (cytoplasm)

13428. r_KLMA_40523_subunit_degradation
   1482 ATP + 1482 H2O + KLMA 40523 subunit => 1482 H+ + 1482 ADP + 1482 phosphate + 56 L-glycine + 99 L-serine + 82 L-glutamate + 36 L-glutamine + 80 L-aspartate + 59 L-alanine + 56 L-asparagine + 52 L-arginine + 61 L-threonine + 13 L-cysteine + 10 L-tryptophan + 28 L-methionine + 102 L-leucine + 67 L-valine + 71 L-isoleucine + 101 L-lysine + 63 L-proline + 26 L-histidine + 52 L-phenylalanine + 27 L-tyrosine  (cytoplasm)

13429. KLMA_40524 folding into c
   KLMA 40524 peptide => KLMA 40524 folding  (cytoplasm)

13430. KLMA_40524 Misfolding
   KLMA 40524 folding => KLMA 40524 misfolding  (cytoplasm)

13431. KLMA_40524 Misfolding
   KLMA 40524 misfolding => KLMA 40524 subunit  (cytoplasm)

13432. r_KLMA_40524_subunit_degradation
   542 ATP + 542 H2O + KLMA 40524 subunit => 542 H+ + 542 ADP + 542 phosphate + 29 L-glycine + 31 L-serine + 31 L-glutamate + 14 L-glutamine + 30 L-aspartate + 29 L-alanine + 18 L-asparagine + 21 L-arginine + 18 L-threonine + 8 L-cysteine + L-tryptophan + 12 L-methionine + 28 L-leucine + 36 L-valine + 35 L-isoleucine + 29 L-lysine + 16 L-proline + 11 L-histidine + 12 L-phenylalanine + 9 L-tyrosine  (cytoplasm)

13433. KLMA_40526 folding into c
   KLMA 40526 peptide => KLMA 40526 folding  (cytoplasm)

13434. KLMA_40526 Misfolding
   KLMA 40526 folding => KLMA 40526 misfolding  (cytoplasm)

13435. KLMA_40526 Misfolding
   KLMA 40526 misfolding => KLMA 40526 subunit  (cytoplasm)

13436. r_KLMA_40526_subunit_degradation
   2662 ATP + 2662 H2O + KLMA 40526 subunit => 2662 H+ + 2662 ADP + 2662 phosphate + 131 L-glycine + 138 L-serine + 149 L-glutamate + 75 L-glutamine + 109 L-aspartate + 153 L-alanine + 90 L-asparagine + 77 L-arginine + 144 L-threonine + 11 L-cysteine + 22 L-tryptophan + 41 L-methionine + 182 L-leucine + 158 L-valine + 124 L-isoleucine + 135 L-lysine + 100 L-proline + 38 L-histidine + 103 L-phenylalanine + 69 L-tyrosine  (cytoplasm)

13437. KLMA_40528 signal peptide recognition
   KLMA 40528 peptide => KLMA 40528 translocate 1  (cytoplasm)

13438. KLMA_40528 signal peptide recognition
   KLMA 40528 translocate 1 => KLMA 40528 translocate 2  (cytoplasm)

13439. Biding of KLMA_40528-SRPC-SRC to the translocator SEC61C SRCPC and SRC dissociation
   2 H2O + 2 GTP + KLMA 40528 translocate 2 => H+ + 2 phosphate + 2 GDP + KLMA 40528 translocate 3  (cytoplasm)

13440. Biding of KLMA_40528-SRPC-SRC to the translocator SEC61C alternative SRCPC and SRC dissociation
   2 H2O + 2 GTP + KLMA 40528 translocate 2 => H+ + 2 phosphate + 2 GDP + KLMA 40528 translocate 3  (cytoplasm)

13441. KLMA_40537_Post_translation_PSTA_sec_RAC_complex
   KLMA 40537 peptide => KLMA 40537 translocate 1  (cytoplasm)

13442. KLMA_40537_Post_translation_PSTA_sec_Ssa1_Ydj1_Snl1_complex
   ATP + H2O + KLMA 40537 translocate 1 => H+ + ADP + phosphate + KLMA 40537 translocate 2  (cytoplasm)

13443. KLMA_40537_Post_translation_PSTA_sec_SEC61SEC63C_complex
   KLMA 40537 translocate 2 => KLMA 40537 translocate 3  (cytoplasm)

13444. KLMA_40539_Post_translation_PSTB_sec_Sgt2_Get4_Get5_complex
   KLMA 40539 peptide => KLMA 40539 translocate 1  (cytoplasm)

13445. KLMA_40539_Post_translation_PSTB_sec_Get3_complex
   ATP + H2O + KLMA 40539 translocate 1 => H+ + ADP + phosphate + KLMA 40539 translocate 2  (cytoplasm)

13446. KLMA_40552 folding into c
   KLMA 40552 peptide => KLMA 40552 folding  (cytoplasm)

13447. KLMA_40552 Misfolding
   KLMA 40552 folding => KLMA 40552 misfolding  (cytoplasm)

13448. KLMA_40552 Misfolding
   KLMA 40552 misfolding => KLMA 40552 subunit  (cytoplasm)

13449. r_KLMA_40552_subunit_degradation
   673 ATP + 673 H2O + KLMA 40552 subunit => 673 H+ + 673 ADP + 673 phosphate + 38 L-glycine + 36 L-serine + 28 L-glutamate + 16 L-glutamine + 29 L-aspartate + 44 L-alanine + 22 L-asparagine + 15 L-arginine + 41 L-threonine + 8 L-cysteine + 4 L-tryptophan + 12 L-methionine + 43 L-leucine + 47 L-valine + 42 L-isoleucine + 39 L-lysine + 19 L-proline + 10 L-histidine + 12 L-phenylalanine + 14 L-tyrosine  (cytoplasm)

13450. KLMA_40556 folding into c
   KLMA 40556 peptide => KLMA 40556 folding  (cytoplasm)

13451. KLMA_40556 Misfolding
   KLMA 40556 folding => KLMA 40556 misfolding  (cytoplasm)

13452. KLMA_40556 Misfolding
   KLMA 40556 misfolding => KLMA 40556 subunit  (cytoplasm)

13453. r_KLMA_40556_subunit_degradation
   247 ATP + 247 H2O + KLMA 40556 subunit => 247 H+ + 247 ADP + 247 phosphate + 15 L-glycine + 10 L-serine + 13 L-glutamate + 4 L-glutamine + 12 L-aspartate + 14 L-alanine + 8 L-asparagine + 9 L-arginine + 11 L-threonine + L-cysteine + 6 L-tryptophan + 6 L-methionine + 27 L-leucine + 9 L-valine + 9 L-isoleucine + 10 L-lysine + 7 L-proline + 5 L-histidine + 12 L-phenylalanine + 3 L-tyrosine  (cytoplasm)

13454. KLMA_40569 signal peptide recognition
   KLMA 40569 peptide => KLMA 40569 translocate 1  (cytoplasm)

13455. KLMA_40569 signal peptide recognition
   KLMA 40569 translocate 1 => KLMA 40569 translocate 2  (cytoplasm)

13456. Biding of KLMA_40569-SRPC-SRC to the translocator SEC61C SRCPC and SRC dissociation
   2 H2O + 2 GTP + KLMA 40569 translocate 2 => H+ + 2 phosphate + 2 GDP + KLMA 40569 translocate 3  (cytoplasm)

13457. Biding of KLMA_40569-SRPC-SRC to the translocator SEC61C alternative SRCPC and SRC dissociation
   2 H2O + 2 GTP + KLMA 40569 translocate 2 => H+ + 2 phosphate + 2 GDP + KLMA 40569 translocate 3  (cytoplasm)

13458. KLMA_40571 folding into c
   KLMA 40571 peptide => KLMA 40571 folding  (cytoplasm)

13459. KLMA_40571 Misfolding
   KLMA 40571 folding => KLMA 40571 misfolding  (cytoplasm)

13460. KLMA_40571 Misfolding
   KLMA 40571 misfolding => KLMA 40571 subunit  (cytoplasm)

13461. r_KLMA_40571_subunit_degradation
   243 ATP + 243 H2O + KLMA 40571 subunit => 243 H+ + 243 ADP + 243 phosphate + 14 L-glycine + 17 L-serine + 17 L-glutamate + 2 L-glutamine + 11 L-aspartate + 12 L-alanine + 7 L-asparagine + 8 L-arginine + 15 L-threonine + L-cysteine + L-tryptophan + 5 L-methionine + 13 L-leucine + 13 L-valine + 8 L-isoleucine + 19 L-lysine + 7 L-proline + L-histidine + 12 L-phenylalanine + 5 L-tyrosine  (cytoplasm)

13462. KLMA_40573_Post_translation_PSTA_sec_RAC_complex
   KLMA 40573 peptide => KLMA 40573 translocate 1  (cytoplasm)

13463. KLMA_40573_Post_translation_PSTA_sec_Ssa1_Ydj1_Snl1_complex
   ATP + H2O + KLMA 40573 translocate 1 => H+ + ADP + phosphate + KLMA 40573 translocate 2  (cytoplasm)

13464. KLMA_40573_Post_translation_PSTA_sec_SEC61SEC63C_complex
   KLMA 40573 translocate 2 => KLMA 40573 translocate 3  (cytoplasm)

13465. KLMA_40583 signal peptide recognition
   KLMA 40583 peptide => KLMA 40583 translocate 1  (cytoplasm)

13466. KLMA_40583 signal peptide recognition
   KLMA 40583 translocate 1 => KLMA 40583 translocate 2  (cytoplasm)

13467. Biding of KLMA_40583-SRPC-SRC to the translocator SEC61C SRCPC and SRC dissociation
   2 H2O + 2 GTP + KLMA 40583 translocate 2 => H+ + 2 phosphate + 2 GDP + KLMA 40583 translocate 3  (cytoplasm)

13468. Biding of KLMA_40583-SRPC-SRC to the translocator SEC61C alternative SRCPC and SRC dissociation
   2 H2O + 2 GTP + KLMA 40583 translocate 2 => H+ + 2 phosphate + 2 GDP + KLMA 40583 translocate 3  (cytoplasm)

13469. KLMA_40587 folding into c
   KLMA 40587 peptide => KLMA 40587 folding  (cytoplasm)

13470. KLMA_40587 Misfolding
   KLMA 40587 folding => KLMA 40587 misfolding  (cytoplasm)

13471. KLMA_40587 Misfolding
   KLMA 40587 misfolding => KLMA 40587 subunit  (cytoplasm)

13472. r_KLMA_40587_subunit_degradation
   234 ATP + 234 H2O + KLMA 40587 subunit => 234 H+ + 234 ADP + 234 phosphate + 15 L-glycine + 9 L-serine + 18 L-glutamate + 8 L-glutamine + 7 L-aspartate + 15 L-alanine + 4 L-asparagine + 6 L-arginine + 4 L-threonine + 4 L-methionine + 24 L-leucine + 9 L-valine + 12 L-isoleucine + 15 L-lysine + 10 L-proline + 2 L-histidine + 15 L-phenylalanine + 4 L-tyrosine  (cytoplasm)

13473. KLMA_40592 signal peptide recognition
   KLMA 40592 peptide => KLMA 40592 translocate 1  (cytoplasm)

13474. KLMA_40592 signal peptide recognition
   KLMA 40592 translocate 1 => KLMA 40592 translocate 2  (cytoplasm)

13475. Biding of KLMA_40592-SRPC-SRC to the translocator SEC61C SRCPC and SRC dissociation
   2 H2O + 2 GTP + KLMA 40592 translocate 2 => H+ + 2 phosphate + 2 GDP + KLMA 40592 translocate 3  (cytoplasm)

13476. Biding of KLMA_40592-SRPC-SRC to the translocator SEC61C alternative SRCPC and SRC dissociation
   2 H2O + 2 GTP + KLMA 40592 translocate 2 => H+ + 2 phosphate + 2 GDP + KLMA 40592 translocate 3  (cytoplasm)

13477. KLMA_40627 signal peptide recognition
   KLMA 40627 peptide => KLMA 40627 translocate 1  (cytoplasm)

13478. KLMA_40627 signal peptide recognition
   KLMA 40627 translocate 1 => KLMA 40627 translocate 2  (cytoplasm)

13479. Biding of KLMA_40627-SRPC-SRC to the translocator SEC61C SRCPC and SRC dissociation
   2 H2O + 2 GTP + KLMA 40627 translocate 2 => H+ + 2 phosphate + 2 GDP + KLMA 40627 translocate 3  (cytoplasm)

13480. Biding of KLMA_40627-SRPC-SRC to the translocator SEC61C alternative SRCPC and SRC dissociation
   2 H2O + 2 GTP + KLMA 40627 translocate 2 => H+ + 2 phosphate + 2 GDP + KLMA 40627 translocate 3  (cytoplasm)

13481. KLMA_50001 signal peptide recognition
   KLMA 50001 peptide => KLMA 50001 translocate 1  (cytoplasm)

13482. KLMA_50001 signal peptide recognition
   KLMA 50001 translocate 1 => KLMA 50001 translocate 2  (cytoplasm)

13483. Biding of KLMA_50001-SRPC-SRC to the translocator SEC61C SRCPC and SRC dissociation
   2 H2O + 2 GTP + KLMA 50001 translocate 2 => H+ + 2 phosphate + 2 GDP + KLMA 50001 translocate 3  (cytoplasm)

13484. Biding of KLMA_50001-SRPC-SRC to the translocator SEC61C alternative SRCPC and SRC dissociation
   2 H2O + 2 GTP + KLMA 50001 translocate 2 => H+ + 2 phosphate + 2 GDP + KLMA 50001 translocate 3  (cytoplasm)

13485. KLMA_50016 folding into c
   KLMA 50016 peptide => KLMA 50016 folding  (cytoplasm)

13486. KLMA_50016 Misfolding
   KLMA 50016 folding => KLMA 50016 misfolding  (cytoplasm)

13487. KLMA_50016 Misfolding
   KLMA 50016 misfolding => KLMA 50016 subunit  (cytoplasm)

13488. r_KLMA_50016_subunit_degradation
   586 ATP + 586 H2O + KLMA 50016 subunit => 586 H+ + 586 ADP + 586 phosphate + 50 L-glycine + 23 L-serine + 31 L-glutamate + 9 L-glutamine + 25 L-aspartate + 35 L-alanine + 16 L-asparagine + 14 L-arginine + 17 L-threonine + 11 L-cysteine + 6 L-tryptophan + 14 L-methionine + 32 L-leucine + 41 L-valine + 30 L-isoleucine + 31 L-lysine + 17 L-proline + 18 L-histidine + 19 L-phenylalanine + 13 L-tyrosine  (cytoplasm)

13489. KLMA_50017 folding into c
   KLMA 50017 peptide => KLMA 50017 folding  (cytoplasm)

13490. KLMA_50017 Misfolding
   KLMA 50017 folding => KLMA 50017 misfolding  (cytoplasm)

13491. KLMA_50017 Misfolding
   KLMA 50017 misfolding => KLMA 50017 subunit  (cytoplasm)

13492. r_KLMA_50017_subunit_degradation
   496 ATP + 496 H2O + KLMA 50017 subunit => 496 H+ + 496 ADP + 496 phosphate + 38 L-glycine + 14 L-serine + 26 L-glutamate + 11 L-glutamine + 23 L-aspartate + 26 L-alanine + 11 L-asparagine + 12 L-arginine + 27 L-threonine + 18 L-cysteine + 4 L-tryptophan + 9 L-methionine + 30 L-leucine + 27 L-valine + 26 L-isoleucine + 29 L-lysine + 19 L-proline + 10 L-histidine + 13 L-phenylalanine + 10 L-tyrosine  (cytoplasm)

13493. KLMA_50019 folding into c
   KLMA 50019 peptide => KLMA 50019 folding  (cytoplasm)

13494. KLMA_50019 Misfolding
   KLMA 50019 folding => KLMA 50019 misfolding  (cytoplasm)

13495. KLMA_50019 Misfolding
   KLMA 50019 misfolding => KLMA 50019 subunit  (cytoplasm)

13496. r_KLMA_50019_subunit_degradation
   599 ATP + 599 H2O + KLMA 50019 subunit => 599 H+ + 599 ADP + 599 phosphate + 47 L-glycine + 33 L-serine + 35 L-glutamate + 18 L-glutamine + 17 L-aspartate + 51 L-alanine + 17 L-asparagine + 18 L-arginine + 24 L-threonine + 5 L-cysteine + 7 L-tryptophan + 9 L-methionine + 31 L-leucine + 42 L-valine + 21 L-isoleucine + 29 L-lysine + 16 L-proline + 5 L-histidine + 17 L-phenylalanine + 20 L-tyrosine  (cytoplasm)

13497. KLMA_50020 signal peptide recognition
   KLMA 50020 peptide => KLMA 50020 translocate 1  (cytoplasm)

13498. KLMA_50020 signal peptide recognition
   KLMA 50020 translocate 1 => KLMA 50020 translocate 2  (cytoplasm)

13499. Biding of KLMA_50020-SRPC-SRC to the translocator SEC61C SRCPC and SRC dissociation
   2 H2O + 2 GTP + KLMA 50020 translocate 2 => H+ + 2 phosphate + 2 GDP + KLMA 50020 translocate 3  (cytoplasm)

13500. Biding of KLMA_50020-SRPC-SRC to the translocator SEC61C alternative SRCPC and SRC dissociation
   2 H2O + 2 GTP + KLMA 50020 translocate 2 => H+ + 2 phosphate + 2 GDP + KLMA 50020 translocate 3  (cytoplasm)

13501. KLMA_50022 folding into c
   KLMA 50022 peptide => KLMA 50022 folding  (cytoplasm)

13502. KLMA_50022 Misfolding
   KLMA 50022 folding => KLMA 50022 misfolding  (cytoplasm)

13503. KLMA_50022 Misfolding
   KLMA 50022 misfolding => KLMA 50022 subunit  (cytoplasm)

13504. r_KLMA_50022_subunit_degradation
   1781 ATP + 1781 H2O + KLMA 50022 subunit => 1781 H+ + 1781 ADP + 1781 phosphate + 72 L-glycine + 135 L-serine + 77 L-glutamate + 37 L-glutamine + 89 L-aspartate + 83 L-alanine + 97 L-asparagine + 55 L-arginine + 81 L-threonine + 7 L-cysteine + 12 L-tryptophan + 22 L-methionine + 142 L-leucine + 82 L-valine + 88 L-isoleucine + 97 L-lysine + 69 L-proline + 42 L-histidine + 52 L-phenylalanine + 32 L-tyrosine  (cytoplasm)

13505. KLMA_50024 folding into c
   KLMA 50024 peptide => KLMA 50024 folding  (cytoplasm)

13506. KLMA_50024 Misfolding
   KLMA 50024 folding => KLMA 50024 misfolding  (cytoplasm)

13507. KLMA_50024 Misfolding
   KLMA 50024 misfolding => KLMA 50024 subunit  (cytoplasm)

13508. r_KLMA_50024_subunit_degradation
   421 ATP + 421 H2O + KLMA 50024 subunit => 421 H+ + 421 ADP + 421 phosphate + 31 L-glycine + 15 L-serine + 21 L-glutamate + 9 L-glutamine + 23 L-aspartate + 26 L-alanine + 11 L-asparagine + 11 L-arginine + 20 L-threonine + 6 L-cysteine + 3 L-tryptophan + 8 L-methionine + 33 L-leucine + 26 L-valine + 19 L-isoleucine + 18 L-lysine + 19 L-proline + 9 L-histidine + 10 L-phenylalanine + 7 L-tyrosine  (cytoplasm)

13509. KLMA_50032 signal peptide recognition
   KLMA 50032 peptide => KLMA 50032 translocate 1  (cytoplasm)

13510. KLMA_50032 signal peptide recognition
   KLMA 50032 translocate 1 => KLMA 50032 translocate 2  (cytoplasm)

13511. Biding of KLMA_50032-SRPC-SRC to the translocator SEC61C SRCPC and SRC dissociation
   2 H2O + 2 GTP + KLMA 50032 translocate 2 => H+ + 2 phosphate + 2 GDP + KLMA 50032 translocate 3  (cytoplasm)

13512. Biding of KLMA_50032-SRPC-SRC to the translocator SEC61C alternative SRCPC and SRC dissociation
   2 H2O + 2 GTP + KLMA 50032 translocate 2 => H+ + 2 phosphate + 2 GDP + KLMA 50032 translocate 3  (cytoplasm)

13513. KLMA_50036 folding into c
   KLMA 50036 peptide => KLMA 50036 folding  (cytoplasm)

13514. KLMA_50036 Misfolding
   KLMA 50036 folding => KLMA 50036 misfolding  (cytoplasm)

13515. KLMA_50036 Misfolding
   KLMA 50036 misfolding => KLMA 50036 subunit  (cytoplasm)

13516. r_KLMA_50036_subunit_degradation
   361 ATP + 361 H2O + KLMA 50036 subunit => 361 H+ + 361 ADP + 361 phosphate + 14 L-glycine + 12 L-serine + 25 L-glutamate + 9 L-glutamine + 22 L-aspartate + 15 L-alanine + 20 L-asparagine + 12 L-arginine + 16 L-threonine + 6 L-cysteine + 7 L-tryptophan + 6 L-methionine + 31 L-leucine + 14 L-valine + 16 L-isoleucine + 18 L-lysine + 9 L-proline + 8 L-histidine + 12 L-phenylalanine + 7 L-tyrosine  (cytoplasm)

13517. KLMA_50038 folding into c
   KLMA 50038 peptide => KLMA 50038 folding  (cytoplasm)

13518. KLMA_50038 Misfolding
   KLMA 50038 folding => KLMA 50038 misfolding  (cytoplasm)

13519. KLMA_50038 Misfolding
   KLMA 50038 misfolding => KLMA 50038 subunit  (cytoplasm)

13520. r_KLMA_50038_subunit_degradation
   287 ATP + 287 H2O + KLMA 50038 subunit => 287 H+ + 287 ADP + 287 phosphate + 18 L-glycine + 17 L-serine + 13 L-glutamate + 5 L-glutamine + 15 L-aspartate + 21 L-alanine + 6 L-asparagine + 13 L-arginine + 11 L-threonine + 4 L-cysteine + L-tryptophan + 5 L-methionine + 19 L-leucine + 13 L-valine + 21 L-isoleucine + 9 L-lysine + 7 L-proline + 13 L-histidine + 10 L-phenylalanine + L-tyrosine  (cytoplasm)

13521. KLMA_50040_Post_translation_PSTA_sec_RAC_complex
   KLMA 50040 peptide => KLMA 50040 translocate 1  (cytoplasm)

13522. KLMA_50040_Post_translation_PSTA_sec_Ssa1_Ydj1_Snl1_complex
   ATP + H2O + KLMA 50040 translocate 1 => H+ + ADP + phosphate + KLMA 50040 translocate 2  (cytoplasm)

13523. KLMA_50040_Post_translation_PSTA_sec_SEC61SEC63C_complex
   KLMA 50040 translocate 2 => KLMA 50040 translocate 3  (cytoplasm)

13524. KLMA_50048 folding into c
   KLMA 50048 peptide => KLMA 50048 folding  (cytoplasm)

13525. KLMA_50048 Misfolding
   KLMA 50048 folding => KLMA 50048 misfolding  (cytoplasm)

13526. KLMA_50048 Misfolding
   KLMA 50048 misfolding => KLMA 50048 subunit  (cytoplasm)

13527. r_KLMA_50048_subunit_degradation
   1110 ATP + 1110 H2O + KLMA 50048 subunit => 1110 H+ + 1110 ADP + 1110 phosphate + 47 L-glycine + 69 L-serine + 56 L-glutamate + 32 L-glutamine + 53 L-aspartate + 51 L-alanine + 44 L-asparagine + 35 L-arginine + 54 L-threonine + 13 L-cysteine + 11 L-tryptophan + 25 L-methionine + 82 L-leucine + 40 L-valine + 53 L-isoleucine + 62 L-lysine + 32 L-proline + 19 L-histidine + 39 L-phenylalanine + 38 L-tyrosine  (cytoplasm)

13528. KLMA_50049_Post_translation_PSTA_sec_RAC_complex
   KLMA 50049 peptide => KLMA 50049 translocate 1  (cytoplasm)

13529. KLMA_50049_Post_translation_PSTA_sec_Ssa1_Ydj1_Snl1_complex
   ATP + H2O + KLMA 50049 translocate 1 => H+ + ADP + phosphate + KLMA 50049 translocate 2  (cytoplasm)

13530. KLMA_50049_Post_translation_PSTA_sec_SEC61SEC63C_complex
   KLMA 50049 translocate 2 => KLMA 50049 translocate 3  (cytoplasm)

13531. KLMA_50065 signal peptide recognition
   KLMA 50065 peptide => KLMA 50065 translocate 1  (cytoplasm)

13532. KLMA_50065 signal peptide recognition
   KLMA 50065 translocate 1 => KLMA 50065 translocate 2  (cytoplasm)

13533. Biding of KLMA_50065-SRPC-SRC to the translocator SEC61C SRCPC and SRC dissociation
   2 H2O + 2 GTP + KLMA 50065 translocate 2 => H+ + 2 phosphate + 2 GDP + KLMA 50065 translocate 3  (cytoplasm)

13534. Biding of KLMA_50065-SRPC-SRC to the translocator SEC61C alternative SRCPC and SRC dissociation
   2 H2O + 2 GTP + KLMA 50065 translocate 2 => H+ + 2 phosphate + 2 GDP + KLMA 50065 translocate 3  (cytoplasm)

13535. KLMA_50067 folding into c
   KLMA 50067 peptide => KLMA 50067 folding  (cytoplasm)

13536. KLMA_50067 Misfolding
   KLMA 50067 folding => KLMA 50067 misfolding  (cytoplasm)

13537. KLMA_50067 Misfolding
   KLMA 50067 misfolding => KLMA 50067 subunit  (cytoplasm)

13538. r_KLMA_50067_subunit_degradation
   564 ATP + 564 H2O + KLMA 50067 subunit => 564 H+ + 564 ADP + 564 phosphate + 27 L-glycine + 25 L-serine + 33 L-glutamate + 9 L-glutamine + 18 L-aspartate + 32 L-alanine + 29 L-asparagine + 20 L-arginine + 24 L-threonine + 6 L-cysteine + 6 L-tryptophan + 4 L-methionine + 40 L-leucine + 32 L-valine + 29 L-isoleucine + 29 L-lysine + 24 L-proline + 6 L-histidine + 23 L-phenylalanine + 19 L-tyrosine  (cytoplasm)

13539. KLMA_50071 signal peptide recognition
   KLMA 50071 peptide => KLMA 50071 translocate 1  (cytoplasm)

13540. KLMA_50071 signal peptide recognition
   KLMA 50071 translocate 1 => KLMA 50071 translocate 2  (cytoplasm)

13541. Biding of KLMA_50071-SRPC-SRC to the translocator SEC61C SRCPC and SRC dissociation
   2 H2O + 2 GTP + KLMA 50071 translocate 2 => H+ + 2 phosphate + 2 GDP + KLMA 50071 translocate 3  (cytoplasm)

13542. Biding of KLMA_50071-SRPC-SRC to the translocator SEC61C alternative SRCPC and SRC dissociation
   2 H2O + 2 GTP + KLMA 50071 translocate 2 => H+ + 2 phosphate + 2 GDP + KLMA 50071 translocate 3  (cytoplasm)

13543. KLMA_50073_Post_translation_PSTA_sec_RAC_complex
   KLMA 50073 peptide => KLMA 50073 translocate 1  (cytoplasm)

13544. KLMA_50073_Post_translation_PSTA_sec_Ssa1_Ydj1_Snl1_complex
   ATP + H2O + KLMA 50073 translocate 1 => H+ + ADP + phosphate + KLMA 50073 translocate 2  (cytoplasm)

13545. KLMA_50073_Post_translation_PSTA_sec_SEC61SEC63C_complex
   KLMA 50073 translocate 2 => KLMA 50073 translocate 3  (cytoplasm)

13546. KLMA_50076 folding into c
   KLMA 50076 peptide => KLMA 50076 folding  (cytoplasm)

13547. KLMA_50076 Misfolding
   KLMA 50076 folding => KLMA 50076 misfolding  (cytoplasm)

13548. KLMA_50076 Misfolding
   KLMA 50076 misfolding => KLMA 50076 subunit  (cytoplasm)

13549. r_KLMA_50076_subunit_degradation
   461 ATP + 461 H2O + KLMA 50076 subunit => 461 H+ + 461 ADP + 461 phosphate + 33 L-glycine + 23 L-serine + 19 L-glutamate + 10 L-glutamine + 21 L-aspartate + 28 L-alanine + 17 L-asparagine + 12 L-arginine + 23 L-threonine + 5 L-cysteine + 4 L-tryptophan + 5 L-methionine + 34 L-leucine + 24 L-valine + 21 L-isoleucine + 27 L-lysine + 18 L-proline + 7 L-histidine + 11 L-phenylalanine + 14 L-tyrosine  (cytoplasm)

13550. KLMA_50082 folding into c
   KLMA 50082 peptide => KLMA 50082 folding  (cytoplasm)

13551. KLMA_50082 Misfolding
   KLMA 50082 folding => KLMA 50082 misfolding  (cytoplasm)

13552. KLMA_50082 Misfolding
   KLMA 50082 misfolding => KLMA 50082 subunit  (cytoplasm)

13553. r_KLMA_50082_subunit_degradation
   383 ATP + 383 H2O + KLMA 50082 subunit => 383 H+ + 383 ADP + 383 phosphate + 24 L-glycine + 26 L-serine + 17 L-glutamate + 8 L-glutamine + 17 L-aspartate + 18 L-alanine + 14 L-asparagine + 2 L-arginine + 15 L-threonine + 4 L-cysteine + 5 L-tryptophan + 5 L-methionine + 27 L-leucine + 15 L-valine + 15 L-isoleucine + 27 L-lysine + 15 L-proline + 9 L-histidine + 16 L-phenylalanine + 17 L-tyrosine  (cytoplasm)

13554. KLMA_50084 folding into c
   KLMA 50084 peptide => KLMA 50084 folding  (cytoplasm)

13555. KLMA_50084 Misfolding
   KLMA 50084 folding => KLMA 50084 misfolding  (cytoplasm)

13556. KLMA_50084 Misfolding
   KLMA 50084 misfolding => KLMA 50084 subunit  (cytoplasm)

13557. r_KLMA_50084_subunit_degradation
   1129 ATP + 1129 H2O + KLMA 50084 subunit => 1129 H+ + 1129 ADP + 1129 phosphate + 53 L-glycine + 94 L-serine + 53 L-glutamate + 36 L-glutamine + 57 L-aspartate + 33 L-alanine + 43 L-asparagine + 36 L-arginine + 44 L-threonine + 12 L-cysteine + 16 L-tryptophan + 15 L-methionine + 93 L-leucine + 57 L-valine + 60 L-isoleucine + 50 L-lysine + 31 L-proline + 28 L-histidine + 30 L-phenylalanine + 29 L-tyrosine  (cytoplasm)

13558. KLMA_50087_Post_translation_PSTA_sec_RAC_complex
   KLMA 50087 peptide => KLMA 50087 translocate 1  (cytoplasm)

13559. KLMA_50087_Post_translation_PSTA_sec_Ssa1_Ydj1_Snl1_complex
   ATP + H2O + KLMA 50087 translocate 1 => H+ + ADP + phosphate + KLMA 50087 translocate 2  (cytoplasm)

13560. KLMA_50087_Post_translation_PSTA_sec_SEC61SEC63C_complex
   KLMA 50087 translocate 2 => KLMA 50087 translocate 3  (cytoplasm)

13561. KLMA_50112_Post_translation_PSTA_sec_RAC_complex
   KLMA 50112 peptide => KLMA 50112 translocate 1  (cytoplasm)

13562. KLMA_50112_Post_translation_PSTA_sec_Ssa1_Ydj1_Snl1_complex
   ATP + H2O + KLMA 50112 translocate 1 => H+ + ADP + phosphate + KLMA 50112 translocate 2  (cytoplasm)

13563. KLMA_50112_Post_translation_PSTA_sec_SEC61SEC63C_complex
   KLMA 50112 translocate 2 => KLMA 50112 translocate 3  (cytoplasm)

13564. KLMA_50113 folding into c
   KLMA 50113 peptide => KLMA 50113 folding  (cytoplasm)

13565. KLMA_50113 Misfolding
   KLMA 50113 folding => KLMA 50113 misfolding  (cytoplasm)

13566. KLMA_50113 Misfolding
   KLMA 50113 misfolding => KLMA 50113 subunit  (cytoplasm)

13567. r_KLMA_50113_subunit_degradation
   2017 ATP + 2017 H2O + KLMA 50113 subunit => 2017 H+ + 2017 ADP + 2017 phosphate + 58 L-glycine + 123 L-serine + 146 L-glutamate + 74 L-glutamine + 74 L-aspartate + 89 L-alanine + 87 L-asparagine + 75 L-arginine + 78 L-threonine + 13 L-cysteine + 17 L-tryptophan + 25 L-methionine + 163 L-leucine + 98 L-valine + 115 L-isoleucine + 125 L-lysine + 46 L-proline + 31 L-histidine + 59 L-phenylalanine + 57 L-tyrosine  (cytoplasm)

13568. KLMA_50117 folding into c
   KLMA 50117 peptide => KLMA 50117 folding  (cytoplasm)

13569. KLMA_50117 Misfolding
   KLMA 50117 folding => KLMA 50117 misfolding  (cytoplasm)

13570. KLMA_50117 Misfolding
   KLMA 50117 misfolding => KLMA 50117 subunit  (cytoplasm)

13571. r_KLMA_50117_subunit_degradation
   581 ATP + 581 H2O + KLMA 50117 subunit => 581 H+ + 581 ADP + 581 phosphate + 28 L-glycine + 40 L-serine + 30 L-glutamate + 11 L-glutamine + 32 L-aspartate + 37 L-alanine + 27 L-asparagine + 14 L-arginine + 21 L-threonine + 3 L-cysteine + 3 L-tryptophan + 4 L-methionine + 44 L-leucine + 38 L-valine + 36 L-isoleucine + 33 L-lysine + 9 L-proline + 13 L-histidine + 13 L-phenylalanine + 12 L-tyrosine  (cytoplasm)

13572. KLMA_50118_Post_translation_PSTA_sec_RAC_complex
   KLMA 50118 peptide => KLMA 50118 translocate 1  (cytoplasm)

13573. KLMA_50118_Post_translation_PSTA_sec_Ssa1_Ydj1_Snl1_complex
   ATP + H2O + KLMA 50118 translocate 1 => H+ + ADP + phosphate + KLMA 50118 translocate 2  (cytoplasm)

13574. KLMA_50118_Post_translation_PSTA_sec_SEC61SEC63C_complex
   KLMA 50118 translocate 2 => KLMA 50118 translocate 3  (cytoplasm)

13575. KLMA_50121 signal peptide recognition
   KLMA 50121 peptide => KLMA 50121 translocate 1  (cytoplasm)

13576. KLMA_50121 signal peptide recognition
   KLMA 50121 translocate 1 => KLMA 50121 translocate 2  (cytoplasm)

13577. Biding of KLMA_50121-SRPC-SRC to the translocator SEC61C SRCPC and SRC dissociation
   2 H2O + 2 GTP + KLMA 50121 translocate 2 => H+ + 2 phosphate + 2 GDP + KLMA 50121 translocate 3  (cytoplasm)

13578. Biding of KLMA_50121-SRPC-SRC to the translocator SEC61C alternative SRCPC and SRC dissociation
   2 H2O + 2 GTP + KLMA 50121 translocate 2 => H+ + 2 phosphate + 2 GDP + KLMA 50121 translocate 3  (cytoplasm)

13579. KLMA_50129 folding into c
   KLMA 50129 peptide => KLMA 50129 folding  (cytoplasm)

13580. KLMA_50129 Misfolding
   KLMA 50129 folding => KLMA 50129 misfolding  (cytoplasm)

13581. KLMA_50129 Misfolding
   KLMA 50129 misfolding => KLMA 50129 subunit  (cytoplasm)

13582. r_KLMA_50129_subunit_degradation
   1062 ATP + 1062 H2O + KLMA 50129 subunit => 1062 H+ + 1062 ADP + 1062 phosphate + 56 L-glycine + 78 L-serine + 31 L-glutamate + 39 L-glutamine + 53 L-aspartate + 44 L-alanine + 44 L-asparagine + 49 L-arginine + 48 L-threonine + 4 L-cysteine + 4 L-tryptophan + 24 L-methionine + 73 L-leucine + 36 L-valine + 42 L-isoleucine + 54 L-lysine + 42 L-proline + 42 L-histidine + 24 L-phenylalanine + 31 L-tyrosine  (cytoplasm)

13583. KLMA_50139_Post_translation_PSTA_sec_RAC_complex
   KLMA 50139 peptide => KLMA 50139 translocate 1  (cytoplasm)

13584. KLMA_50139_Post_translation_PSTA_sec_Ssa1_Ydj1_Snl1_complex
   ATP + H2O + KLMA 50139 translocate 1 => H+ + ADP + phosphate + KLMA 50139 translocate 2  (cytoplasm)

13585. KLMA_50139_Post_translation_PSTA_sec_SEC61SEC63C_complex
   KLMA 50139 translocate 2 => KLMA 50139 translocate 3  (cytoplasm)

13586. KLMA_50144_Post_translation_PSTA_sec_RAC_complex
   KLMA 50144 peptide => KLMA 50144 translocate 1  (cytoplasm)

13587. KLMA_50144_Post_translation_PSTA_sec_Ssa1_Ydj1_Snl1_complex
   ATP + H2O + KLMA 50144 translocate 1 => H+ + ADP + phosphate + KLMA 50144 translocate 2  (cytoplasm)

13588. KLMA_50144_Post_translation_PSTA_sec_SEC61SEC63C_complex
   KLMA 50144 translocate 2 => KLMA 50144 translocate 3  (cytoplasm)

13589. KLMA_50151 folding into c
   KLMA 50151 peptide => KLMA 50151 folding  (cytoplasm)

13590. KLMA_50151 Misfolding
   KLMA 50151 folding => KLMA 50151 misfolding  (cytoplasm)

13591. KLMA_50151 Misfolding
   KLMA 50151 misfolding => KLMA 50151 subunit  (cytoplasm)

13592. r_KLMA_50151_subunit_degradation
   620 ATP + 620 H2O + KLMA 50151 subunit => 620 H+ + 620 ADP + 620 phosphate + 32 L-glycine + 44 L-serine + 24 L-glutamate + 24 L-glutamine + 35 L-aspartate + 20 L-alanine + 19 L-asparagine + 17 L-arginine + 26 L-threonine + 10 L-cysteine + 9 L-tryptophan + 15 L-methionine + 51 L-leucine + 20 L-valine + 25 L-isoleucine + 34 L-lysine + 24 L-proline + 8 L-histidine + 24 L-phenylalanine + 17 L-tyrosine  (cytoplasm)

13593. KLMA_50154 folding into c
   KLMA 50154 peptide => KLMA 50154 folding  (cytoplasm)

13594. KLMA_50154 Misfolding
   KLMA 50154 folding => KLMA 50154 misfolding  (cytoplasm)

13595. KLMA_50154 Misfolding
   KLMA 50154 misfolding => KLMA 50154 subunit  (cytoplasm)

13596. r_KLMA_50154_subunit_degradation
   1019 ATP + 1019 H2O + KLMA 50154 subunit => 1019 H+ + 1019 ADP + 1019 phosphate + 61 L-glycine + 50 L-serine + 55 L-glutamate + 28 L-glutamine + 58 L-aspartate + 67 L-alanine + 21 L-asparagine + 32 L-arginine + 45 L-threonine + 11 L-cysteine + 9 L-tryptophan + 18 L-methionine + 55 L-leucine + 50 L-valine + 55 L-isoleucine + 58 L-lysine + 44 L-proline + 22 L-histidine + 32 L-phenylalanine + 14 L-tyrosine  (cytoplasm)

13597. KLMA_50161 folding into c
   KLMA 50161 peptide => KLMA 50161 folding  (cytoplasm)

13598. KLMA_50161 Misfolding
   KLMA 50161 folding => KLMA 50161 misfolding  (cytoplasm)

13599. KLMA_50161 Misfolding
   KLMA 50161 misfolding => KLMA 50161 subunit  (cytoplasm)

13600. r_KLMA_50161_subunit_degradation
   764 ATP + 764 H2O + KLMA 50161 subunit => 764 H+ + 764 ADP + 764 phosphate + 55 L-glycine + 43 L-serine + 43 L-glutamate + 12 L-glutamine + 38 L-aspartate + 51 L-alanine + 24 L-asparagine + 16 L-arginine + 28 L-threonine + 8 L-cysteine + L-tryptophan + 9 L-methionine + 51 L-leucine + 60 L-valine + 30 L-isoleucine + 48 L-lysine + 20 L-proline + 14 L-histidine + 26 L-phenylalanine + 12 L-tyrosine  (cytoplasm)

13601. KLMA_50177 signal peptide recognition
   KLMA 50177 peptide => KLMA 50177 translocate 1  (cytoplasm)

13602. KLMA_50177 signal peptide recognition
   KLMA 50177 translocate 1 => KLMA 50177 translocate 2  (cytoplasm)

13603. Biding of KLMA_50177-SRPC-SRC to the translocator SEC61C SRCPC and SRC dissociation
   2 H2O + 2 GTP + KLMA 50177 translocate 2 => H+ + 2 phosphate + 2 GDP + KLMA 50177 translocate 3  (cytoplasm)

13604. Biding of KLMA_50177-SRPC-SRC to the translocator SEC61C alternative SRCPC and SRC dissociation
   2 H2O + 2 GTP + KLMA 50177 translocate 2 => H+ + 2 phosphate + 2 GDP + KLMA 50177 translocate 3  (cytoplasm)

13605. KLMA_50178 folding into c
   KLMA 50178 peptide => KLMA 50178 folding  (cytoplasm)

13606. KLMA_50178 Misfolding
   KLMA 50178 folding => KLMA 50178 misfolding  (cytoplasm)

13607. KLMA_50178 Misfolding
   KLMA 50178 misfolding => KLMA 50178 subunit  (cytoplasm)

13608. r_KLMA_50178_subunit_degradation
   568 ATP + 568 H2O + KLMA 50178 subunit => 568 H+ + 568 ADP + 568 phosphate + 34 L-glycine + 32 L-serine + 33 L-glutamate + 15 L-glutamine + 18 L-aspartate + 39 L-alanine + 20 L-asparagine + 17 L-arginine + 17 L-threonine + 10 L-cysteine + 3 L-tryptophan + 6 L-methionine + 44 L-leucine + 30 L-valine + 30 L-isoleucine + 26 L-lysine + 21 L-proline + 14 L-histidine + 17 L-phenylalanine + 12 L-tyrosine  (cytoplasm)

13609. KLMA_50183 folding into c
   KLMA 50183 peptide => KLMA 50183 folding  (cytoplasm)

13610. KLMA_50183 Misfolding
   KLMA 50183 folding => KLMA 50183 misfolding  (cytoplasm)

13611. KLMA_50183 Misfolding
   KLMA 50183 misfolding => KLMA 50183 subunit  (cytoplasm)

13612. r_KLMA_50183_subunit_degradation
   499 ATP + 499 H2O + KLMA 50183 subunit => 499 H+ + 499 ADP + 499 phosphate + 41 L-glycine + 28 L-serine + 24 L-glutamate + 14 L-glutamine + 21 L-aspartate + 30 L-alanine + 14 L-asparagine + 15 L-arginine + 24 L-threonine + 5 L-cysteine + 14 L-methionine + 32 L-leucine + 35 L-valine + 23 L-isoleucine + 28 L-lysine + 9 L-proline + 5 L-histidine + 11 L-phenylalanine + 12 L-tyrosine  (cytoplasm)

13613. KLMA_50192 signal peptide recognition
   KLMA 50192 peptide => KLMA 50192 translocate 1  (cytoplasm)

13614. KLMA_50192 signal peptide recognition
   KLMA 50192 translocate 1 => KLMA 50192 translocate 2  (cytoplasm)

13615. Biding of KLMA_50192-SRPC-SRC to the translocator SEC61C SRCPC and SRC dissociation
   2 H2O + 2 GTP + KLMA 50192 translocate 2 => H+ + 2 phosphate + 2 GDP + KLMA 50192 translocate 3  (cytoplasm)

13616. Biding of KLMA_50192-SRPC-SRC to the translocator SEC61C alternative SRCPC and SRC dissociation
   2 H2O + 2 GTP + KLMA 50192 translocate 2 => H+ + 2 phosphate + 2 GDP + KLMA 50192 translocate 3  (cytoplasm)

13617. KLMA_50193 folding into c
   KLMA 50193 peptide => KLMA 50193 folding  (cytoplasm)

13618. KLMA_50193 Misfolding
   KLMA 50193 folding => KLMA 50193 misfolding  (cytoplasm)

13619. KLMA_50193 Misfolding
   KLMA 50193 misfolding => KLMA 50193 subunit  (cytoplasm)

13620. r_KLMA_50193_subunit_degradation
   718 ATP + 718 H2O + KLMA 50193 subunit => 718 H+ + 718 ADP + 718 phosphate + 29 L-glycine + 46 L-serine + 44 L-glutamate + 14 L-glutamine + 39 L-aspartate + 26 L-alanine + 22 L-asparagine + 39 L-arginine + 30 L-threonine + 6 L-cysteine + 5 L-tryptophan + 16 L-methionine + 51 L-leucine + 37 L-valine + 30 L-isoleucine + 41 L-lysine + 21 L-proline + 10 L-histidine + 23 L-phenylalanine + 25 L-tyrosine  (cytoplasm)

13621. KLMA_50195_Post_translation_PSTA_sec_RAC_complex
   KLMA 50195 peptide => KLMA 50195 translocate 1  (cytoplasm)

13622. KLMA_50195_Post_translation_PSTA_sec_Ssa1_Ydj1_Snl1_complex
   ATP + H2O + KLMA 50195 translocate 1 => H+ + ADP + phosphate + KLMA 50195 translocate 2  (cytoplasm)

13623. KLMA_50195_Post_translation_PSTA_sec_SEC61SEC63C_complex
   KLMA 50195 translocate 2 => KLMA 50195 translocate 3  (cytoplasm)

13624. KLMA_50197_Post_translation_PSTA_sec_RAC_complex
   KLMA 50197 peptide => KLMA 50197 translocate 1  (cytoplasm)

13625. KLMA_50197_Post_translation_PSTA_sec_Ssa1_Ydj1_Snl1_complex
   ATP + H2O + KLMA 50197 translocate 1 => H+ + ADP + phosphate + KLMA 50197 translocate 2  (cytoplasm)

13626. KLMA_50197_Post_translation_PSTA_sec_SEC61SEC63C_complex
   KLMA 50197 translocate 2 => KLMA 50197 translocate 3  (cytoplasm)

13627. KLMA_50217 folding into c
   KLMA 50217 peptide => KLMA 50217 folding  (cytoplasm)

13628. KLMA_50217 Misfolding
   KLMA 50217 folding => KLMA 50217 misfolding  (cytoplasm)

13629. KLMA_50217 Misfolding
   KLMA 50217 misfolding => KLMA 50217 subunit  (cytoplasm)

13630. r_KLMA_50217_subunit_degradation
   413 ATP + 413 H2O + KLMA 50217 subunit => 413 H+ + 413 ADP + 413 phosphate + 24 L-glycine + 19 L-serine + 22 L-glutamate + 10 L-glutamine + 21 L-aspartate + 13 L-alanine + 15 L-asparagine + 16 L-arginine + 22 L-threonine + 4 L-cysteine + 2 L-tryptophan + 9 L-methionine + 31 L-leucine + 14 L-valine + 21 L-isoleucine + 27 L-lysine + 13 L-proline + 9 L-histidine + 15 L-phenylalanine + 12 L-tyrosine  (cytoplasm)

13631. KLMA_50226 folding into c
   KLMA 50226 peptide => KLMA 50226 folding  (cytoplasm)

13632. KLMA_50226 Misfolding
   KLMA 50226 folding => KLMA 50226 misfolding  (cytoplasm)

13633. KLMA_50226 Misfolding
   KLMA 50226 misfolding => KLMA 50226 subunit  (cytoplasm)

13634. r_KLMA_50226_subunit_degradation
   273 ATP + 273 H2O + KLMA 50226 subunit => 273 H+ + 273 ADP + 273 phosphate + 14 L-glycine + 17 L-serine + 13 L-glutamate + 9 L-glutamine + 17 L-aspartate + 8 L-alanine + 8 L-asparagine + 11 L-arginine + 9 L-threonine + L-cysteine + 2 L-tryptophan + 4 L-methionine + 22 L-leucine + 18 L-valine + 13 L-isoleucine + 15 L-lysine + 9 L-proline + 2 L-histidine + 11 L-phenylalanine + 8 L-tyrosine  (cytoplasm)

13635. KLMA_50229 folding into c
   KLMA 50229 peptide => KLMA 50229 folding  (cytoplasm)

13636. KLMA_50229 Misfolding
   KLMA 50229 folding => KLMA 50229 misfolding  (cytoplasm)

13637. KLMA_50229 Misfolding
   KLMA 50229 misfolding => KLMA 50229 subunit  (cytoplasm)

13638. r_KLMA_50229_subunit_degradation
   271 ATP + 271 H2O + KLMA 50229 subunit => 271 H+ + 271 ADP + 271 phosphate + 10 L-glycine + 19 L-serine + 20 L-glutamate + 6 L-glutamine + 13 L-aspartate + 11 L-alanine + 11 L-asparagine + 7 L-arginine + 4 L-threonine + 3 L-cysteine + 8 L-methionine + 18 L-leucine + 12 L-valine + 24 L-isoleucine + 15 L-lysine + 8 L-proline + 6 L-histidine + 4 L-phenylalanine + 11 L-tyrosine  (cytoplasm)

13639. KLMA_50232_Post_translation_PSTA_sec_RAC_complex
   KLMA 50232 peptide => KLMA 50232 translocate 1  (cytoplasm)

13640. KLMA_50232_Post_translation_PSTA_sec_Ssa1_Ydj1_Snl1_complex
   ATP + H2O + KLMA 50232 translocate 1 => H+ + ADP + phosphate + KLMA 50232 translocate 2  (cytoplasm)

13641. KLMA_50232_Post_translation_PSTA_sec_SEC61SEC63C_complex
   KLMA 50232 translocate 2 => KLMA 50232 translocate 3  (cytoplasm)

13642. KLMA_50233_Post_translation_PSTA_sec_RAC_complex
   KLMA 50233 peptide => KLMA 50233 translocate 1  (cytoplasm)

13643. KLMA_50233_Post_translation_PSTA_sec_Ssa1_Ydj1_Snl1_complex
   ATP + H2O + KLMA 50233 translocate 1 => H+ + ADP + phosphate + KLMA 50233 translocate 2  (cytoplasm)

13644. KLMA_50233_Post_translation_PSTA_sec_SEC61SEC63C_complex
   KLMA 50233 translocate 2 => KLMA 50233 translocate 3  (cytoplasm)

13645. KLMA_50235 signal peptide recognition
   KLMA 50235 peptide => KLMA 50235 translocate 1  (cytoplasm)

13646. KLMA_50235 signal peptide recognition
   KLMA 50235 translocate 1 => KLMA 50235 translocate 2  (cytoplasm)